One subsystem of GCA_036503815.1 (dienerlab/2026_strain_course), a genome-scale metabolic model of an organism or community that the file does not name: 4 reactions and 4 genes.

reaction | equation | compartment | EC | gene rule | PMID
Glycolate:NADP+ oxidoreductase | NADP + Glycolate <=> H+ + Glyoxalate + NADPH | cytosol | 1.1.1.26 | AP027764_1_172 or AP027764_1_2792 | -
acetyl-CoA:glyoxylate C-acetyltransferase (thioester-hydrolysing, carboxymethyl-forming) | H2O + Glyoxalate + Acetyl-CoA => H+ + CoA + L-Malate | cytosol | 2.3.3.9 | AP027764_1_4250 or AP027764_1_785 | -
Glycolate:NAD+ oxidoreductase | NAD + Glycolate => H+ + Glyoxalate + NADH | cytosol | 1.1.1.26 | AP027764_1_172 or AP027764_1_2792 | -
D-Glycerate:NAD+ 2-oxidoreductase | NAD + Glycerate <=> H+ + NADH + Hydroxypyruvate | cytosol | 1.1.1.81 | AP027764_1_172 or AP027764_1_2792 | -

Genes: AP027764_1_172, AP027764_1_2792, AP027764_1_4250, AP027764_1_785

Subsystem: D-xylose degradation IV